One subsystem of AGORA2 Bacillus thuringiensis serovar monterrey BGSC 4AJ1, a genome-scale metabolic model of Bacillus thuringiensis serovar monterrey BGSC 4AJ1, version 2.01: 192 reactions and 36 genes (part 2 of 2).

98. anteisoheptadecanoyl-phosphatidic acid phosphatase, EC 3.1.3.4
   H2O + 1,2-dianteisoheptadecanoyl-sn-glycerol 3-phosphate (14-methyl-hexadecanoyl, anteiso-C17) => 1,2-Dianteisoheptadecanoyl-sn-glycerol + phosphate  (cytosol)

99. anteisoheptadecanoyl-UDP-glucosyltransferase (monoglucosyl)
   1,2-Dianteisoheptadecanoyl-sn-glycerol + UDPglucose <=> H+ + Monoglucosyl-1,2 dianteisoheptadecanoylglycerol + UDP  (cytosol)
   Genes: BTHUR0007_RS02370

100. anteisoheptadecanoyl-UDP-glucosyltransferase (diglucosyl)
   Monoglucosyl-1,2 dianteisoheptadecanoylglycerol + UDPglucose <=> Diglucosyl-1,2 dianteisoheptadecanoylglycerol + H+ + UDP  (cytosol)
   Genes: BTHUR0007_RS02370

101. anteisoheptadecanoyl-Diacylglycerol kinase, EC 2.7.1.107
   1,2-Dianteisoheptadecanoyl-sn-glycerol + ATP => ADP + H+ + 1,2-dianteisoheptadecanoyl-sn-glycerol 3-phosphate (14-methyl-hexadecanoyl, anteiso-C17)  (cytosol)
   Genes: BTHUR0007_RS20925

102. isotetradecanoyl-glycerol-3-phosphate O-acyltransferase, EC 2.3.1.15
   Glycerol 3-phosphate + H+ + fa1coa,Iso-C14:0 CoA Isotetradecanoyl-CoA => 1-isotetradecanoyl-sn-glycerol 3-phosphate (12-methyl-tridecanoyl, iso-C14) + CoA  (cytosol)
   Genes: BTHUR0007_RS18850 and BTHUR0007_RS17130

103. isotetradecanoyl-1-acylglycerol-3-phosphate O-acyltransferase, EC 2.3.1.51
   1-isotetradecanoyl-sn-glycerol 3-phosphate (12-methyl-tridecanoyl, iso-C14) + fa1coa,Iso-C14:0 CoA Isotetradecanoyl-CoA => CoA + H+ + 1,2-diisotetradecanoyl-sn-glycerol 3-phosphate (12-methyl-tridecanoyl, iso-C14)  (cytosol)
   Genes: BTHUR0007_RS10495 or BTHUR0007_RS00920

104. isotetradecanoyl-phosphatidate cytidylyltransferase, EC 2.7.7.41
   CTP + H+ + 1,2-diisotetradecanoyl-sn-glycerol 3-phosphate (12-methyl-tridecanoyl, iso-C14) => CDP-1,2-diisotetradecanoylglycerol (12-methyl-tridecanoyl, iso-C14) + Diphosphate  (cytosol)
   Genes: BTHUR0007_RS18695

105. isotetradecanoyl-CDPdiacylglycerolsn-glycerol-3-phosphate 3-phosphatidyltransferase, EC 2.7.8.5
   CDP-1,2-diisotetradecanoylglycerol (12-methyl-tridecanoyl, iso-C14) + Glycerol 3-phosphate => CMP + H+ + Phosphatidylglycerophosphate (12-methyltridecanoyl, iso-C14)  (cytosol)
   Genes: BTHUR0007_RS18495

106. isotetradecanoyl-Phosphatidylglycerophosphate phosphohydrolase, EC 3.1.3.27
   H2O + Phosphatidylglycerophosphate (12-methyltridecanoyl, iso-C14) => Phosphatidylglycerol (12-methyltridecanoyl, iso-C14) + phosphate  (cytosol)
   Genes: BTHUR0007_RS06160 or BTHUR0007_RS10825 or BTHUR0007_RS23655

107. isotetradecanoyl-CDPdiacylglycerol-serine O-phosphatidyltransferase, EC 2.7.8.8
   CDP-1,2-diisotetradecanoylglycerol (12-methyl-tridecanoyl, iso-C14) + L-serine => CMP + H+ + Phosphatidylserine (12-methyl-tridecanoyl, iso-C14)  (cytosol)
   Genes: BTHUR0007_RS04615 or BTHUR0007_RS06820

108. isotetradecanoyl-phosphatidylserine decarboxylase, EC 4.1.1.65
   H+ + Phosphatidylserine (12-methyl-tridecanoyl, iso-C14) => CO2 + Phosphatidylethanolamine (12-methyl-tridecanoyl, iso-C14)  (cytosol)
   Genes: BTHUR0007_RS21345

109. isopentadecanoyl-glycerol-3-phosphate O-acyltransferase, EC 2.3.1.15
   Glycerol 3-phosphate + H+ + fa3coa,Iso-C15:0 CoA Isopentadecanoyl-CoA => 1-isopentadecanoyl-sn-glycerol 3-phosphate (13-methyl-tetradecanoyl, iso-C15) + CoA  (cytosol)
   Genes: BTHUR0007_RS18850 and BTHUR0007_RS17130

110. isopentadecanoyl-1-acylglycerol-3-phosphate O-acyltransferase, EC 2.3.1.51
   1-isopentadecanoyl-sn-glycerol 3-phosphate (13-methyl-tetradecanoyl, iso-C15) + fa3coa,Iso-C15:0 CoA Isopentadecanoyl-CoA => CoA + H+ + 1,2-diisopentadecanoyl-sn-glycerol 3-phosphate (13-methyl-tetradecanoyl, iso-C15)  (cytosol)
   Genes: BTHUR0007_RS10495 or BTHUR0007_RS00920

111. isopentadecanoyl-phosphatidate cytidylyltransferase, EC 2.7.7.41
   CTP + H+ + 1,2-diisopentadecanoyl-sn-glycerol 3-phosphate (13-methyl-tetradecanoyl, iso-C15) => CDP-1,2-diisopentadecanoylglycerol (13-methyl-tetradecanoyl, iso-C15) + Diphosphate  (cytosol)
   Genes: BTHUR0007_RS18695

112. isopentadecanoyl-CDPdiacylglycerolsn-glycerol-3-phosphate 3-phosphatidyltransferase, EC 2.7.8.5
   CDP-1,2-diisopentadecanoylglycerol (13-methyl-tetradecanoyl, iso-C15) + Glycerol 3-phosphate => CMP + H+ + Phosphatidylglycerophosphate (13-methyltetradecanoyl, iso-C15)  (cytosol)
   Genes: BTHUR0007_RS18495

113. isopentadecanoyl-Phosphatidylglycerophosphate phosphohydrolase, EC 3.1.3.27
   H2O + Phosphatidylglycerophosphate (13-methyltetradecanoyl, iso-C15) => Phosphatidylglycerol (13-methyltetradecanoyl, iso-C15) + phosphate  (cytosol)
   Genes: BTHUR0007_RS23655 or BTHUR0007_RS10825 or BTHUR0007_RS06160

114. isopentadecanoyl-CDPdiacylglycerol-serine O-phosphatidyltransferase, EC 2.7.8.8
   CDP-1,2-diisopentadecanoylglycerol (13-methyl-tetradecanoyl, iso-C15) + L-serine => CMP + H+ + Phosphatidylserine (13-methyl-tetradecanoyl, iso-C15)  (cytosol)
   Genes: BTHUR0007_RS06820 or BTHUR0007_RS04615

115. isopentadecanoyl-phosphatidylserine decarboxylase, EC 4.1.1.65
   H+ + Phosphatidylserine (13-methyl-tetradecanoyl, iso-C15) => CO2 + Phosphatidylethanolamine (13-methyl-tetradecanoyl, iso-C15)  (cytosol)
   Genes: BTHUR0007_RS21345

116. isohexadecanoyl-glycerol-3-phosphate O-acyltransferase, EC 2.3.1.15
   Glycerol 3-phosphate + H+ + fa6coa,Iso-C16:0 CoA Isohexadecanoyl-CoA => 1-isohexadecanoyl-sn-glycerol 3-phosphate (14-methyl-pentadecanoyl, iso-C16) + CoA  (cytosol)
   Genes: BTHUR0007_RS18850 and BTHUR0007_RS17130

117. isohexadecanoyl-1-acylglycerol-3-phosphate O-acyltransferase, EC 2.3.1.51
   1-isohexadecanoyl-sn-glycerol 3-phosphate (14-methyl-pentadecanoyl, iso-C16) + fa6coa,Iso-C16:0 CoA Isohexadecanoyl-CoA => CoA + H+ + 1,2-diisohexadecanoyl-sn-glycerol 3-phosphate (14-methyl-pentadecanoyl, iso-C16)  (cytosol)
   Genes: BTHUR0007_RS10495 or BTHUR0007_RS00920

118. isohexadecanoyl-phosphatidate cytidylyltransferase, EC 2.7.7.41
   CTP + H+ + 1,2-diisohexadecanoyl-sn-glycerol 3-phosphate (14-methyl-pentadecanoyl, iso-C16) => CDP-1,2-diisohexadecanoylglycerol (14-methyl-pentadecanoyl, iso-C16) + Diphosphate  (cytosol)
   Genes: BTHUR0007_RS18695

119. isohexadecanoyl-CDPdiacylglycerolsn-glycerol-3-phosphate 3-phosphatidyltransferase, EC 2.7.8.5
   CDP-1,2-diisohexadecanoylglycerol (14-methyl-pentadecanoyl, iso-C16) + Glycerol 3-phosphate => CMP + H+ + Phosphatidylglycerophosphate (14-methylpentadecanoyl, iso-C16)  (cytosol)
   Genes: BTHUR0007_RS18495

120. isohexadecanoyl-Phosphatidylglycerophosphate phosphohydrolase, EC 3.1.3.27
   H2O + Phosphatidylglycerophosphate (14-methylpentadecanoyl, iso-C16) => Phosphatidylglycerol (14-methylpentadecanoyl, iso-C16) + phosphate  (cytosol)
   Genes: BTHUR0007_RS10825 or BTHUR0007_RS06160 or BTHUR0007_RS23655

121. isohexadecanoyl-CDPdiacylglycerol-serine O-phosphatidyltransferase, EC 2.7.8.8
   CDP-1,2-diisohexadecanoylglycerol (14-methyl-pentadecanoyl, iso-C16) + L-serine => CMP + H+ + Phosphatidylserine (14-methyl-pentadecanoyl, iso-C16)  (cytosol)
   Genes: BTHUR0007_RS04615 or BTHUR0007_RS06820

122. isohexadecanoyl-phosphatidylserine decarboxylase, EC 4.1.1.65
   H+ + Phosphatidylserine (14-methyl-pentadecanoyl, iso-C16) => CO2 + Phosphatidylethanolamine (14-methyl-pentadecanoyl, iso-C16)  (cytosol)
   Genes: BTHUR0007_RS21345

123. isoheptadecanoyl-glycerol-3-phosphate O-acyltransferase, EC 2.3.1.15
   Glycerol 3-phosphate + fa11coa, Iso-C17:0 CoA Isoheptadecanoyl-CoA => 1-isoheptadecanoyl-sn-glycerol 3-phosphate (15-methyl-hexadecanoyl, iso-C17) + CoA  (cytosol)
   Genes: BTHUR0007_RS18850 and BTHUR0007_RS17130

124. isoheptadecanoyl-1-acylglycerol-3-phosphate O-acyltransferase, EC 2.3.1.51
   1-isoheptadecanoyl-sn-glycerol 3-phosphate (15-methyl-hexadecanoyl, iso-C17) + fa11coa, Iso-C17:0 CoA Isoheptadecanoyl-CoA => CoA + 1,2-diisoheptadecanoyl-sn-glycerol 3-phosphate (15-methyl-hexadecanoyl, iso-C17)  (cytosol)
   Genes: BTHUR0007_RS10495 or BTHUR0007_RS00920

125. isoheptadecanoyl-phosphatidate cytidylyltransferase, EC 2.7.7.41
   CTP + H+ + 1,2-diisoheptadecanoyl-sn-glycerol 3-phosphate (15-methyl-hexadecanoyl, iso-C17) => CDP-1,2-diisoheptadecanoylglycerol (15-methyl-hexadecanoyl, iso-C17) + Diphosphate  (cytosol)
   Genes: BTHUR0007_RS18695

126. isoheptadecanoyl-CDPdiacylglycerolsn-glycerol-3-phosphate 3-phosphatidyltransferase, EC 2.7.8.5
   CDP-1,2-diisoheptadecanoylglycerol (15-methyl-hexadecanoyl, iso-C17) + Glycerol 3-phosphate => CMP + H+ + Phosphatidylglycerophosphate (15-methyl-hexadecanoyl, iso-C17)  (cytosol)
   Genes: BTHUR0007_RS18495

127. isoheptadecanoyl-Phosphatidylglycerophosphate phosphohydrolase, EC 3.1.3.27
   H2O + Phosphatidylglycerophosphate (15-methyl-hexadecanoyl, iso-C17) => Phosphatidylglycerol (15-methyl-hexadecanoyl, iso-C17) + phosphate  (cytosol)
   Genes: BTHUR0007_RS10825 or BTHUR0007_RS06160 or BTHUR0007_RS23655

128. isoheptadecanoyl-CDPdiacylglycerol-serine O-phosphatidyltransferase, EC 2.7.8.8
   CDP-1,2-diisoheptadecanoylglycerol (15-methyl-hexadecanoyl, iso-C17) + L-serine => CMP + H+ + Phosphatidylserine (15-methyl-hexadecanoyl, iso-C17)  (cytosol)
   Genes: BTHUR0007_RS06820 or BTHUR0007_RS04615

129. isoheptadecanoyl-phosphatidylserine decarboxylase, EC 4.1.1.65
   H+ + Phosphatidylserine (15-methyl-hexadecanoyl, iso-C17) => CO2 + Phosphatidylethanolamine (15-methyl-hexadecanoyl, iso-C17)  (cytosol)
   Genes: BTHUR0007_RS21345

130. isoheptadecanoyl-phosphatidic acid phosphatase, EC 3.1.3.4
   H2O + 1,2-diisoheptadecanoyl-sn-glycerol 3-phosphate (15-methyl-hexadecanoyl, iso-C17) => 1,2-Diisoheptadecanoyl-sn-glycerol + phosphate  (cytosol)

131. isoheptadecanoyl-Diacylglycerol kinase, EC 2.7.1.107
   1,2-Diisoheptadecanoyl-sn-glycerol + ATP => ADP + H+ + 1,2-diisoheptadecanoyl-sn-glycerol 3-phosphate (15-methyl-hexadecanoyl, iso-C17)  (cytosol)
   Genes: BTHUR0007_RS20925

132. glycerol-3-phosphate cytidylyltransferase, EC 2.7.7.39
   CTP + Glycerol 3-phosphate + H+ => CDPglycerol + Diphosphate  (cytosol)

133. glycerol-3-phosphate dehydrogenase (NADP), EC 1.1.1.94
   Glycerol 3-phosphate + NADP+ => Dihydroxyacetone phosphate + H+ + NADPH  (cytosol)
   Genes: BTHUR0007_RS07255

134. glycerol-3-phosphate dehydrogenase (ubiquinone-8), EC 1.1.99.5
   Glycerol 3-phosphate + Ubiquinone-8 => Dihydroxyacetone phosphate + Ubiquinol-8  (cytosol)
   Genes: BTHUR0007_RS04910

135. glycerol-3-phosphate dehydrogenase (menaquinone-8), EC 1.1.99.5
   Glycerol 3-phosphate + Menaquinone 8 => Dihydroxyacetone phosphate + Menaquinol 8  (cytosol)
   Genes: BTHUR0007_RS04910

136. glycerol-3-phosphate dehydrogenase (demethylmenaquinone-8), EC 1.1.99.5
   2-Demethylmenaquinone 8 + Glycerol 3-phosphate => 2-Demethylmenaquinol 8 + Dihydroxyacetone phosphate  (cytosol)
   Genes: BTHUR0007_RS04910

137. glycerol 3 phosphate dehydrogenase FAD irreversible
   FAD + Glycerol 3-phosphate => Dihydroxyacetone phosphate + FADH2  (cytosol)
   Genes: BTHUR0007_RS04910

138. Phosphatidylserine syntase (n-C14:0), EC 2.7.8.8
   CDP-1,2-ditetradecanoylglycerol + L-serine => CMP + H+ + phosphatidylserine (ditetradecanoyl, n-C14:0)  (cytosol)
   Genes: BTHUR0007_RS06820 or BTHUR0007_RS04615

139. Phosphatidylserine decarboxylase (n-C14:0), EC 4.1.1.65
   H+ + phosphatidylserine (ditetradecanoyl, n-C14:0) => CO2 + phosphatidylethanolamine (ditetradecanoyl, n-C14:0)  (cytosol)
   Genes: BTHUR0007_RS21345

140. anteisopentadecanoyl-UDP-glucosyltransferase (monoglucosyl)
   1,2-Dianteisopentadecanoyl-sn-glycerol + UDPglucose <=> H+ + Monoglucosyl-1,2 dianteisopentadecanoylglycerol + UDP  (cytosol)
   Genes: BTHUR0007_RS02370

141. anteisopentadecanoyl-UDP-glucosyltransferase (diglucosyl)
   Monoglucosyl-1,2 dianteisopentadecanoylglycerol + UDPglucose <=> Diglucosyl-1,2 dianteisopentadecanoylglycerol + H+ + UDP  (cytosol)
   Genes: BTHUR0007_RS02370

142. apolipoprotein N acyl transferase, EC 2.3.1.-
   Acetyl-CoA + H2O + 2,3,4,5-Tetrahydrodipicolinate <=> N Acetyl L 2 amino 6 oxopimelate + CoA  (cytosol)
   Genes: 527022.3.145.peg

143. 6-carboxyhexanoate-CoA ligase, EC 6.2.1.14
   ATP + CoA + Pimelate => AMP + Pimeloyl-CoA + Diphosphate  (cytosol)

144. diacylglycerol kinase (n-C12:0), EC 2.7.1.107
   1,2-Diacyl-sn-glycerol (didodecanoyl, n-C12:0) + ATP => ADP + H+ + 1,2-didodecanoyl-sn-glycerol 3-phosphate  (cytosol)
   Genes: BTHUR0007_RS20925

145. diacylglycerol kinase (n-C14:0), EC 2.7.1.107
   1,2-Diacyl-sn-glycerol (ditetradecanoyl, n-C14:0) + ATP => ADP + H+ + 1,2-ditetradecanoyl-sn-glycerol 3-phosphate  (cytosol)
   Genes: BTHUR0007_RS20925

146. diacylglycerol kinase (n-C14:1), EC 2.7.1.107
   1,2-Diacyl-sn-glycerol (ditetradec-7-enoyl, n-C14:1) + ATP => ADP + H+ + 1,2-ditetradec-7-enoyl-sn-glycerol 3-phosphate  (cytosol)
   Genes: BTHUR0007_RS20925

147. diacylglycerol kinase (n-C16:0), EC 2.7.1.107
   1,2-Diacyl-sn-glycerol (dihexadecanoyl, n-C16:0) + ATP => ADP + H+ + 1,2-dihexadecanoyl-sn-glycerol 3-phosphate  (cytosol)
   Genes: BTHUR0007_RS20925

148. diacylglycerol kinase (n-C16:1), EC 2.7.1.107
   1,2-Diacyl-sn-glycerol (dihexadec-9-enoyl, n-C16:1) + ATP => ADP + H+ + 1,2-dihexadec-9-enoyl-sn-glycerol 3-phosphate  (cytosol)
   Genes: BTHUR0007_RS20925

149. diacylglycerol kinase (n-C18:0), EC 2.7.1.107
   1,2-Diacyl-sn-glycerol (dioctadecanoyl, n-C18:0) + ATP => ADP + H+ + 1,2-dioctadecanoyl-sn-glycerol 3-phosphate  (cytosol)
   Genes: BTHUR0007_RS20925

150. diacylglycerol kinase (n-C18:1), EC 2.7.1.107
   1,2-Diacyl-sn-glycerol (dioctadec-11-enoyl, n-C18:1) + ATP => ADP + H+ + 1,2-dioctadec-11-enoyl-sn-glycerol 3-phosphate  (cytosol)
   Genes: BTHUR0007_RS20925

151. Glycerophosphodiester Phosphodiesterase (Glycerophosphocholine), EC 3.1.4.2, 3.1.4.46
   sn-Glycero-3-phosphocholine + H2O => Choline + Glycerol 3-phosphate + H+  (cytosol)
   Genes: (BTHUR0007_RS20485 or BTHUR0007_RS26660 or BTHUR0007_RS02845) or (BTHUR0007_RS16635 or BTHUR0007_RS12835)

152. anteisopentadecanoyl-Diacylglycerol kinase, EC 2.7.1.107
   1,2-Dianteisopentadecanoyl-sn-glycerol + ATP => ADP + H+ + 1,2-dianteisopentadecanoyl-sn-glycerol 3-phosphate (12-methyl-tetradecanoyl, anteiso-C15)  (cytosol)
   Genes: BTHUR0007_RS20925

153. isohexadecanoyl-Diacylglycerol kinase, EC 2.7.1.107
   1,2-Diisohexadecanoyl-sn-glycerol + ATP => ADP + H+ + 1,2-diisohexadecanoyl-sn-glycerol 3-phosphate (14-methyl-pentadecanoyl, iso-C16)  (cytosol)
   Genes: BTHUR0007_RS20925

154. isopentadecanoyl-Diacylglycerol kinase, EC 2.7.1.107
   1,2-Diisopentadecanoyl-sn-glycerol + ATP => ADP + H+ + 1,2-diisopentadecanoyl-sn-glycerol 3-phosphate (13-methyl-tetradecanoyl, iso-C15)  (cytosol)
   Genes: BTHUR0007_RS20925

155. isotetradecanoyl-Diacylglycerol kinase, EC 2.7.1.107
   1,2-Diisotetradecanoyl-sn-glycerol + ATP => ADP + H+ + 1,2-diisotetradecanoyl-sn-glycerol 3-phosphate (12-methyl-tridecanoyl, iso-C14)  (cytosol)
   Genes: BTHUR0007_RS20925

156. Lysophospholipase L1 (2-acylglycerophosphoethanolamine, n-C12:0), EC 3.1.1.5
   1-Acyl-sn-glycero-3-phosphoethanolamine (n-C12:0) + H2O => laurate + sn-Glycero-3-phosphoethanolamine + H+  (cytosol)
   Genes: BTHUR0007_RS23645 or BTHUR0007_RS08740

157. Glycerophosphodiester phosphodiesterase (Glycerophosphoethanolamine), EC 3.1.4.46
   sn-Glycero-3-phosphoethanolamine + H2O => Ethanolamine + Glycerol 3-phosphate + H+  (cytosol)
   Genes: (BTHUR0007_RS20485 or BTHUR0007_RS02845 or BTHUR0007_RS26660) or (BTHUR0007_RS12835 or BTHUR0007_RS16635)

158. Lysophospholipase L1 (2-acylglycerophosphoethanolamine, n-C14:0), EC 3.1.1.5
   1-Acyl-sn-glycero-3-phosphoethanolamine (n-C14:0) + H2O => sn-Glycero-3-phosphoethanolamine + H+ + tetradecanoate (n-C14:0)  (cytosol)
   Genes: BTHUR0007_RS08740 or BTHUR0007_RS23645

159. Lysophospholipase L1 (2-acylglycerophosphoethanolamine, n-C14:1), EC 3.1.1.5
   1-Acyl-sn-glycero-3-phosphoethanolamine (n-C14:1) + H2O => sn-Glycero-3-phosphoethanolamine + H+ + tetradecenoate (n-C14:1)  (cytosol)
   Genes: BTHUR0007_RS23645 or BTHUR0007_RS08740

160. Lysophospholipase L1 (2-acylglycerophosphoethanolamine, n-C16:0), EC 3.1.1.5
   1-Acyl-sn-glycero-3-phosphoethanolamine (n-C16:0) + H2O => sn-Glycero-3-phosphoethanolamine + H+ + Hexadecanoate (n-C16:0)  (cytosol)
   Genes: BTHUR0007_RS23645 or BTHUR0007_RS08740

161. Lysophospholipase L1 (2-acylglycerophosphoethanolamine, n-C16:1), EC 3.1.1.5
   1-Acyl-sn-glycero-3-phosphoethanolamine (n-C16:1) + H2O => sn-Glycero-3-phosphoethanolamine + H+ + Hexadecenoate (n-C16:1)  (cytosol)
   Genes: BTHUR0007_RS08740 or BTHUR0007_RS23645

162. Lysophospholipase L1 (2-acylglycerophosphoethanolamine, n-C18:0), EC 3.1.1.5
   1-Acyl-sn-glycero-3-phosphoethanolamine (n-C18:0) + H2O => sn-Glycero-3-phosphoethanolamine + H+ + octadecanoate (n-C18:0)  (cytosol)
   Genes: BTHUR0007_RS08740 or BTHUR0007_RS23645

163. Lysophospholipase L1 (2-acylglycerophosphoethanolamine, n-C18:1), EC 3.1.1.5
   1-Acyl-sn-glycero-3-phosphoethanolamine (n-C18:1) + H2O => sn-Glycero-3-phosphoethanolamine + H+ + octadecenoate (n-C18:1)  (cytosol)
   Genes: BTHUR0007_RS23645 or BTHUR0007_RS08740

164. Lysophospholipase L1 (2-acylglycerophosphoglycerol, n-C12:0), EC 3.1.1.5
   1-Acyl-sn-glycero-3-phosphoglycerol (n-C12:0) + H2O => laurate + Glycerophosphoglycerol + H+  (cytosol)
   Genes: BTHUR0007_RS08740 or BTHUR0007_RS23645

165. Glycerophosphodiester phosphodiesterase (Glycerophosphoglycerol), EC 3.1.4.46
   Glycerophosphoglycerol + H2O => Glycerol 3-phosphate + Glycerol + H+  (cytosol)
   Genes: (BTHUR0007_RS02845 or BTHUR0007_RS26660 or BTHUR0007_RS20485) or (BTHUR0007_RS16635 or BTHUR0007_RS12835)

166. Lysophospholipase L1 (2-acylglycerophosphoglycerol, n-C14:0), EC 3.1.1.5
   1-Acyl-sn-glycero-3-phosphoglycerol (n-C14:0) + H2O => Glycerophosphoglycerol + H+ + tetradecanoate (n-C14:0)  (cytosol)
   Genes: BTHUR0007_RS23645 or BTHUR0007_RS08740

167. Lysophospholipase L1 (2-acylglycerophosphoglycerol, n-C14:1), EC 3.1.1.5
   1-Acyl-sn-glycero-3-phosphoglycerol (n-C14:1) + H2O => Glycerophosphoglycerol + H+ + tetradecenoate (n-C14:1)  (cytosol)
   Genes: BTHUR0007_RS08740 or BTHUR0007_RS23645

168. Lysophospholipase L1 (2-acylglycerophosphoglycerol, n-C16:0), EC 3.1.1.5
   1-Acyl-sn-glycero-3-phosphoglycerol (n-C16:0) + H2O => Glycerophosphoglycerol + H+ + Hexadecanoate (n-C16:0)  (cytosol)
   Genes: BTHUR0007_RS08740 or BTHUR0007_RS23645

169. Lysophospholipase L1 (2-acylglycerophosphoglycerol, n-C16:1), EC 3.1.1.5
   1-Acyl-sn-glycero-3-phosphoglycerol (n-C16:1) + H2O => Glycerophosphoglycerol + H+ + Hexadecenoate (n-C16:1)  (cytosol)
   Genes: BTHUR0007_RS08740 or BTHUR0007_RS23645

170. Lysophospholipase L1 (2-acylglycerophosphoglycerol, n-C18:0), EC 3.1.1.5
   1-Acyl-sn-glycero-3-phosphoglycerol (n-C18:0) + H2O => Glycerophosphoglycerol + H+ + octadecanoate (n-C18:0)  (cytosol)
   Genes: BTHUR0007_RS08740 or BTHUR0007_RS23645

171. Lysophospholipase L1 (2-acylglycerophosphoglycerol, n-C18:1), EC 3.1.1.5
   1-Acyl-sn-glycero-3-phosphoglycerol (n-C18:1) + H2O => Glycerophosphoglycerol + H+ + octadecenoate (n-C18:1)  (cytosol)
   Genes: BTHUR0007_RS08740 or BTHUR0007_RS23645

172. Lysophospholipase L2 (2-acylglycerophosphotidate, n-C12:0), EC 3.1.1.5
   2-dodecanoyl-sn-glycerol 3-phosphate + H2O => laurate + Glycerol 3-phosphate + 2 H+  (cytosol)
   Genes: BTHUR0007_RS23645 or BTHUR0007_RS08740

173. Lysophospholipase L2 (2-acylglycerophosphotidate, n-C14:0), EC 3.1.1.5
   2-tetradecanoyl-sn-glycerol 3-phosphate + H2O => Glycerol 3-phosphate + 2 H+ + tetradecanoate (n-C14:0)  (cytosol)
   Genes: BTHUR0007_RS23645 or BTHUR0007_RS08740

174. Lysophospholipase L2 (2-acylglycerophosphotidate, n-C14:1), EC 3.1.1.5
   2-tetradec-7-enoyl-sn-glycerol 3-phosphate + H2O => Glycerol 3-phosphate + 2 H+ + tetradecenoate (n-C14:1)  (cytosol)
   Genes: BTHUR0007_RS08740 or BTHUR0007_RS23645

175. Lysophospholipase L2 (2-acylglycerophosphotidate, n-C16:0), EC 3.1.1.5
   2-hexadecanoyl-sn-glycerol 3-phosphate + H2O => Glycerol 3-phosphate + 2 H+ + Hexadecanoate (n-C16:0)  (cytosol)
   Genes: BTHUR0007_RS08740 or BTHUR0007_RS23645

176. Lysophospholipase L2 (2-acylglycerophosphotidate, n-C16:1), EC 3.1.1.5
   2-hexadec-9-enoyl-sn-glycerol 3-phosphate + H2O => Glycerol 3-phosphate + 2 H+ + Hexadecenoate (n-C16:1)  (cytosol)
   Genes: BTHUR0007_RS23645 or BTHUR0007_RS08740

177. Lysophospholipase L2 (2-acylglycerophosphotidate, n-C18:0), EC 3.1.1.5
   2-octadecanoyl-sn-glycerol 3-phosphate + H2O => Glycerol 3-phosphate + 2 H+ + octadecanoate (n-C18:0)  (cytosol)
   Genes: BTHUR0007_RS08740 or BTHUR0007_RS23645

178. Lysophospholipase L2 (2-acylglycerophosphotidate, n-C18:1), EC 3.1.1.5
   2-octadec-11-enoyl-sn-glycerol 3-phosphate + H2O => Glycerol 3-phosphate + 2 H+ + octadecenoate (n-C18:1)  (cytosol)
   Genes: BTHUR0007_RS08740 or BTHUR0007_RS23645

179. Lysophospholipase L2 (2-acylglycerophosphoethanolamine, n-C12:0), EC 3.1.1.5
   2-Acyl-sn-glycero-3-phosphoethanolamine (n-C12:0) + H2O => laurate + sn-Glycero-3-phosphoethanolamine + H+  (cytosol)
   Genes: BTHUR0007_RS08740 or BTHUR0007_RS23645

180. Lysophospholipase L2 (2-acylglycerophosphoethanolamine, n-C14:0), EC 3.1.1.5
   2-Acyl-sn-glycero-3-phosphoethanolamine (n-C14:0) + H2O => sn-Glycero-3-phosphoethanolamine + H+ + tetradecanoate (n-C14:0)  (cytosol)
   Genes: BTHUR0007_RS23645 or BTHUR0007_RS08740

181. Lysophospholipase L2 (2-acylglycerophosphoethanolamine, n-C14:1), EC 3.1.1.5
   2-Acyl-sn-glycero-3-phosphoethanolamine (n-C14:1) + H2O => sn-Glycero-3-phosphoethanolamine + H+ + tetradecenoate (n-C14:1)  (cytosol)
   Genes: BTHUR0007_RS23645 or BTHUR0007_RS08740

182. Lysophospholipase L2 (2-acylglycerophosphoethanolamine, n-C16:0), EC 3.1.1.5
   2-Acyl-sn-glycero-3-phosphoethanolamine (n-C16:0) + H2O => sn-Glycero-3-phosphoethanolamine + H+ + Hexadecanoate (n-C16:0)  (cytosol)
   Genes: BTHUR0007_RS23645 or BTHUR0007_RS08740

183. Lysophospholipase L2 (2-acylglycerophosphoethanolamine, n-C16:1), EC 3.1.1.5
   2-Acyl-sn-glycero-3-phosphoethanolamine (n-C16:1) + H2O => sn-Glycero-3-phosphoethanolamine + H+ + Hexadecenoate (n-C16:1)  (cytosol)
   Genes: BTHUR0007_RS08740 or BTHUR0007_RS23645

184. Lysophospholipase L2 (2-acylglycerophosphoethanolamine, n-C18:0), EC 3.1.1.5
   2-Acyl-sn-glycero-3-phosphoethanolamine (n-C18:0) + H2O => sn-Glycero-3-phosphoethanolamine + H+ + octadecanoate (n-C18:0)  (cytosol)
   Genes: BTHUR0007_RS23645 or BTHUR0007_RS08740

185. Lysophospholipase L2 (2-acylglycerophosphoethanolamine, n-C18:1), EC 3.1.1.5
   2-Acyl-sn-glycero-3-phosphoethanolamine (n-C18:1) + H2O => sn-Glycero-3-phosphoethanolamine + H+ + octadecenoate (n-C18:1)  (cytosol)
   Genes: BTHUR0007_RS23645 or BTHUR0007_RS08740

186. Lysophospholipase L2 (2-acylglycerophosphoglycerol, n-C12:0), EC 3.1.1.5
   2-Acyl-sn-glycero-3-phosphoglycerol (n-C12:0) + H2O => laurate + Glycerophosphoglycerol + H+  (cytosol)
   Genes: BTHUR0007_RS08740 or BTHUR0007_RS23645

187. Lysophospholipase L2 (2-acylglycerophosphoglycerol, n-C14:0), EC 3.1.1.5
   2-Acyl-sn-glycero-3-phosphoglycerol (n-C14:0) + H2O => Glycerophosphoglycerol + H+ + tetradecanoate (n-C14:0)  (cytosol)
   Genes: BTHUR0007_RS23645 or BTHUR0007_RS08740

188. Lysophospholipase L2 (2-acylglycerophosphoglycerol, n-C14:1), EC 3.1.1.5
   2-Acyl-sn-glycero-3-phosphoglycerol (n-C14:1) + H2O => Glycerophosphoglycerol + H+ + tetradecenoate (n-C14:1)  (cytosol)
   Genes: BTHUR0007_RS23645 or BTHUR0007_RS08740

189. Lysophospholipase L2 (2-acylglycerophosphoglycerol, n-C16:0), EC 3.1.1.5
   2-Acyl-sn-glycero-3-phosphoglycerol (n-C16:0) + H2O => Glycerophosphoglycerol + H+ + Hexadecanoate (n-C16:0)  (cytosol)
   Genes: BTHUR0007_RS23645 or BTHUR0007_RS08740

190. Lysophospholipase L2 (2-acylglycerophosphoglycerol, n-C16:1), EC 3.1.1.5
   2-Acyl-sn-glycero-3-phosphoglycerol (n-C16:1) + H2O => Glycerophosphoglycerol + H+ + Hexadecenoate (n-C16:1)  (cytosol)
   Genes: BTHUR0007_RS08740 or BTHUR0007_RS23645

191. Lysophospholipase L2 (2-acylglycerophosphoglycerol, n-C18:0), EC 3.1.1.5
   2-Acyl-sn-glycero-3-phosphoglycerol (n-C18:0) + H2O => Glycerophosphoglycerol + H+ + octadecanoate (n-C18:0)  (cytosol)
   Genes: BTHUR0007_RS08740 or BTHUR0007_RS23645

192. Lysophospholipase L2 (2-acylglycerophosphoglycerol, n-C18:1), EC 3.1.1.5
   2-Acyl-sn-glycero-3-phosphoglycerol (n-C18:1) + H2O => Glycerophosphoglycerol + H+ + octadecenoate (n-C18:1)  (cytosol)
   Genes: BTHUR0007_RS08740 or BTHUR0007_RS23645

Subsystem: Glycerophospholipid metabolism